Path2Models BMID000000142797: Aflatoxin biosynthesis
Organism: Pectobacterium sp. (strain SCC3193)
1 reaction and 4 genes.
The model assigns no subsystems; reactions are grouped by the KEGG pathway of their KEGG reaction, so a group may be only a fragment of its pathway. Arrows are two-way because the pipeline did not curate directions.

1. Acetyl-CoA:carbon-dioxide ligase (ADP-forming) (MNXR358_i), EC 6.4.1.2
   H(+) + malonyl-CoA(5-) + ADP + phosphate <=> acetyl-CoA(4-) + ATP + bicarbonate  (intracellular)
   Genes: W5S_0268 or W5S_0269 or W5S_1351 or W5S_3343

Genes: W5S_0268, W5S_0269, W5S_1351, W5S_3343